One subsystem of AGORA2 Vibrio cholerae O1 biovar El Tor str N16961, a genome-scale metabolic model of Vibrio cholerae O1 biovar El Tor str N16961, version 2.01: 15 reactions.

reaction | equation | compartment | EC | gene rule | PMID
Beta-galactosidase, mucin-type O-glycans, extracellular, periplasmatic | F1alpha + Water → Core 6 + D-Galactose | periplasm | - | - | -
N-acetylglucosaminidase, mucin-type O-glycans, extracellular, periplasmatic | Core 6 + Water → Tn antigen + N-acetyl-D-glucosamine | periplasm | - | - | -
N-acetylgalactosaminidase, mucin-type O-glycans, extracellular, periplasmatic | Tn antigen + Water → protein-linked serine or threonine residue (O-glycosylation site) + N-acetyl-D-galactosamine | periplasm | - | - | -
Beta-galactosidase, mucin-type O-glycans, extracellular, periplasmatic | Core 8 + Water → Tn antigen + D-Galactose | periplasm | - | - | -
N-acetylgalactosaminidase, mucin-type O-glycans, extracellular, periplasmatic | Core 5 + Water → Tn antigen + N-acetyl-D-galactosamine | periplasm | - | - | -
N-acetylgalactosaminidase, mucin-type O-glycans, extracellular, periplasmatic | Core 7 + Water → Tn antigen + N-acetyl-D-galactosamine | periplasm | - | - | -
N-acetylglucosaminidase, mucin-type O-glycans, extracellular, periplasmatic | GlcNAc-alpha-1,4-Core 2 + Water → N-acetyl-D-glucosamine + Core 2 | periplasm | - | - | -
N-acetylglucosaminidase, mucin-type O-glycans, extracellular, periplasmatic | Core 2 + Water → T antigen (core 1) + N-acetyl-D-glucosamine | periplasm | - | - | -
Beta-galactosidase, mucin-type O-glycans, extracellular, periplasmatic | T antigen (core 1) + Water → Tn antigen + D-Galactose | periplasm | - | - | -
N-acetylglucosaminidase, mucin-type O-glycans, extracellular, periplasmatic | GlcNAc-alpha-1,4-Core 1 + Water → T antigen (core 1) + N-acetyl-D-glucosamine | periplasm | - | - | -
N-acetylglucosaminidase, mucin-type O-glycans, extracellular, periplasmatic | Core 4 + Water → N-acetyl-D-glucosamine + Core 3 | periplasm | - | - | -
N-acetylglucosaminidase, mucin-type O-glycans, extracellular, periplasmatic | Core 3 + Water → Tn antigen + N-acetyl-D-glucosamine | periplasm | - | - | -
Sialidase, mucin-type O-glycans, extracellular, periplasmatic | Water + sialyl-Tn antigen → Tn antigen + N-acetylneuraminate | periplasm | - | - | -
Sialidase, mucin-type O-glycans, extracellular, periplasmatic | disialyl-T antigen + Water → N-acetylneuraminate + sialyl-T antigen | periplasm | - | - | -
Sialidase, mucin-type O-glycans, extracellular, periplasmatic | Water + sialyl-T antigen → T antigen (core 1) + N-acetylneuraminate | periplasm | - | - | -

Subsystem: O-glycan degradation